pyrimidine ribonucleosides salvage II in an organism or community that the file does not name
Subsystem of GCA_000012845.1 (dienerlab/2026_strain_course), a genome-scale metabolic model of an organism or community that the file does not name. It holds 5 reactions and 1 gene.

reaction | equation | compartment | EC | gene rule | PMID
rxn01368_c0: Cytidine aminohydrolase | H+ + H2O + Cytidine => NH3 + Uridine | cytosol | 3.5.4.5 | - | -
rxn00797_c0: Uridine ribohydrolase | H2O + Uridine <=> Uracil + D-Ribose | cytosol | 3.2.2.3 | CP000140_1_2026 | -
rxn15118_c0: Uridine ribohydrolase | H2O + Uridine <=> Uracil + beta-D-Ribofuranose | cytosol | 3.2.2.3 | CP000140_1_2026 | -
rxn01800_c0: Deoxycytidine aminohydrolase | H+ + H2O + Deoxycytidine => NH3 + Deoxyuridine | cytosol | 3.5.4.5 | - | -
rxn11749_c0: 5'-deoxy-5-fluorocytidine aminohydrolase | H+ + H2O + 5'-Deoxy-5-fluorocytidine => NH3 + Doxifluridine | cytosol | 3.5.4.5 | - | -